# L-Threonine Degradation to Methylglyoxal (SMP0485950)

Organism: Neisseria meningitidis Z2491
Category: Metabolite Pathway / Metabolic
Propagated by homology from SMP0002118

## Summary
L-threonine is degrade into methylglyoxal (pyruvaldehyde) by first reacting with a NDA dependent threonine dehydrogenase resulting in the release of a hydrogen ion, an NADH and a 2-amino-3-oxobutanoate. The latter compound reacts spontaneously with a hydrogen ion resulting in the release of a carbon dioxide and a aminoacetone. The aminoacetone in turn reacts with an oxygen and a water molecule through an aminoacetone oxidase resulting in the release of a hydrogen peroxide, ammonium and a methylglyoxal which can then be incorporated in the methylglyoxal degradation pathways.